One subsystem of AGORA2 Blautia producta DSM 2950, a genome-scale metabolic model of Blautia producta DSM 2950, version 2.01: 3 reactions and 3 genes.

reaction | equation | compartment | EC | gene rule | PMID
prephenate dehydrogenase | NAD+ + Prephenate => 3-(4-hydroxyphenyl)pyruvate + CO2 + NADH | cytosol | 1.3.1.12 | g.29565.CDS.2965 | -
Tyrosine Transaminase | 2-Oxoglutarate + L-tyrosine <=> 3-(4-hydroxyphenyl)pyruvate + L-glutamate | cytosol | 2.6.1.1, 2.6.1.5, 2.6.1.57, 2.6.1.9 | g.29565.CDS.5830 or (g.29565.CDS.4822 and unknown gene) | -
PrephenateNADP+ oxidoreductase(decarboxylating) | NADP+ + Prephenate => 3-(4-hydroxyphenyl)pyruvate + CO2 + NADPH | cytosol | 1.3.1.13 | g.29565.CDS.2965 | -

Subsystem: Tyrosine metabolism